# DNA replication - Salmonella enterica subsp. enterica serovar Newport USMARC-S3124.1
KEGG pathway senn03030
Organism: Salmonella enterica subsp. enterica serovar Newport USMARC-S3124.1 (Prokaryotes > Bacteria > Enterobacteria > Salmonella)
Derived from the reference map by orthology, which does not show that the pathway is active here.
Class: Genetic Information Processing > Replication and repair

Genes
SN31241_29750: DNA polymerase III subunit theta [K02345; EC 2.7.7.7]
SN31241_12550: DNA polymerase III subunit epsilon [K02342; EC 2.7.7.7]
SN31241_12260: DNA polymerase III subunit alpha [K02337; EC 2.7.7.7]
SN31241_14870: DNA polymerase III subunit tau [K02343; EC 2.7.7.7]
SN31241_22690: DNA polymerase III subunit delta'''' [K02341; EC 2.7.7.7]
SN31241_16520: DNA polymerase III subunit delta [K02340; EC 2.7.7.7]
SN31241_9310: DNA polymerase III subunit psi [K02344; EC 2.7.7.7]
SN31241_8470: DNA polymerase III subunit chi [K02339; EC 2.7.7.7]
SN31241_360: DNA polymerase III subunit beta [K02338; EC 2.7.7.7]
SN31241_21120: Helicase, DnaB [K02314; EC 5.6.2.3]
SN31241_5640: Replicative DNA helicase [K02314; EC 5.6.2.3]
SN31241_43400: DNA primase [K02316; EC 2.7.7.101]
SN31241_17960: Single-stranded DNA-binding protein [K03111]
SN31241_5730: Single-stranded DNA-binding protein [K03111]
SN31241_12540: Ribonuclease H [K03469; EC 3.1.26.4]
SN31241_12250: Ribonuclease HII [K03470; EC 3.1.26.4]
SN31241_47330: DNA polymerase I [K02335; EC 2.7.7.7]
SN31241_1390: DNA ligase
SN31241_35320: DNA ligase [K01972; EC 6.5.1.2]
